One subsystem of The Consensus Genome-Scale Metabolic Model of Yeast (hongzhonglu/digital_cell_course), a genome-scale metabolic model of Saccharomyces cerevisiae S288C: 75 reactions and 9 genes.

1. 3-dehydrosphinganine reductase, EC 1.1.1.102
   3-ketosphinganine + H+ + NADPH → NADP(+) + sphinganine  (endoplasmic reticulum)
   Genes: TSC10
   Evidence: PMID 18296751, 9804843
   KEGG R02978; MetaNetX MNXR94866
   Note: model.S(602,36) curated (PR #222)

2. ceramide-1 synthase (24C), EC 2.3.1.24
   sphinganine + tetracosanoyl-CoA → ceramide-1 (C24) + CoA + H+  (endoplasmic reticulum)
   Genes: LAC1 and LAG1 and LIP1
   Evidence: PMID 11387200, 15692566, 18296751
   MetaNetX MNXR126659

3. ceramide-1 hydroxylase (24C), EC 1.-.-.-
   ceramide-1 (C24) + H+ + NADPH + oxygen → ceramide-2' (C24) + H2O + NADP(+)  (endoplasmic reticulum)
   Genes: SCS7
   Evidence: PMID 18296751, 9368039
   MetaNetX MNXR126668

4. ceramide-1 synthase (26C), EC 2.3.1.24
   hexacosanoyl-CoA + sphinganine → ceramide-1 (C26) + CoA + H+  (endoplasmic reticulum)
   Genes: LAC1 and LAG1 and LIP1
   Evidence: PMID 11387200, 15692566, 18296751
   KEGG R06517; MetaNetX MNXR126619
   Note: MetaNetX ID curated (PR #220) | alternative MetaNetX ID MNXR110315 (PR #220)

5. ceramide-1 hydroxylase (26C), EC 1.-.-.-
   ceramide-1 (C26) + H+ + NADPH + oxygen → ceramide-2' (C26) + H2O + NADP(+)  (endoplasmic reticulum)
   Genes: SCS7
   Evidence: PMID 18296751, 9368039
   MetaNetX MNXR126662

6. sphingolipid long chain base kinase (sphinganine), EC 2.7.1.91
   ATP + sphinganine → ADP + H+ + sphinganine 1-phosphate  (endoplasmic reticulum)
   Genes: LCB5 or LCB4
   Evidence: PMID 18296751, 9677363
   KEGG R02976; MetaNetX MNXR104439

7. ceramide-2 synthase (24C), EC 2.3.1.24
   phytosphingosine + tetracosanoyl-CoA → ceramide-2 (C24) + CoA + H+  (endoplasmic reticulum)
   Genes: LAC1 and LAG1 and LIP1
   Evidence: PMID 11387200, 15692566, 18296751
   MetaNetX MNXR126660

8. ceramide-3 synthase (24C), EC 1.-.-.-
   ceramide-2 (C24) + H+ + NADPH + oxygen → ceramide-3 (C24) + H2O + NADP(+)  (endoplasmic reticulum)
   Genes: SCS7
   Evidence: PMID 18296751, 9368039
   MetaNetX MNXR126670

9. ceramide-4 synthase (24C), EC 1.-.-.-
   ceramide-3 (C24) + H+ + NADPH + oxygen → ceramide-4 (C24) + H2O + NADP(+)  (endoplasmic reticulum)
   Genes: SCS7
   Evidence: PMID 18296751, 9368039
   MetaNetX MNXR126672

10. ceramide-2 synthase (26C), EC 2.3.1.24
   hexacosanoyl-CoA + phytosphingosine → ceramide-2 (C26) + CoA + H+  (endoplasmic reticulum)
   Genes: LAC1 and LAG1 and LIP1
   Evidence: PMID 11387200, 15692566, 18296751
   KEGG R06527; MetaNetX MNXR126618
   Note: MetaNetX ID curated (PR #220) | alternative MetaNetX ID MNXR110323 (PR #220)

11. ceramide-3 synthase (26C), EC 1.-.-.-
   ceramide-2 (C26) + H+ + NADPH + oxygen → ceramide-3 (C26) + H2O + NADP(+)  (endoplasmic reticulum)
   Genes: SCS7
   Evidence: PMID 18296751, 9368039
   MetaNetX MNXR126669

12. ceramide-4 synthase (26C), EC 1.-.-.-
   ceramide-3 (C26) + H+ + NADPH + oxygen → ceramide-4 (C26) + H2O + NADP(+)  (endoplasmic reticulum)
   Genes: SCS7
   Evidence: PMID 18296751, 9368039
   MetaNetX MNXR126671

13. IPS phospholipase C, EC 3.1.4.-
   H2O + mannosylinositol phosphorylceramide A (C24) → ceramide-1 (C24) + mannose-1D-myo-inositol 1-phosphate  (endoplasmic reticulum)
   Genes: ISC1
   Evidence: PMID 11006294, 18296751

14. IPS phospholipase C, EC 3.1.4.-
   H2O + mannosylinositol phosphorylceramide A (C26) → ceramide-1 (C26) + mannose-1D-myo-inositol 1-phosphate  (endoplasmic reticulum)
   Genes: ISC1
   Evidence: PMID 11006294, 18296751

15. IPS phospholipase C, EC 3.1.4.-
   H2O + mannosylinositol phosphorylceramide B' (C24) → ceramide-2' (C24) + mannose-1D-myo-inositol 1-phosphate  (endoplasmic reticulum)
   Genes: ISC1
   Evidence: PMID 11006294, 18296751

16. IPS phospholipase C, EC 3.1.4.-
   H2O + mannosylinositol phosphorylceramide B' (C26) → ceramide-2' (C26) + mannose-1D-myo-inositol 1-phosphate  (endoplasmic reticulum)
   Genes: ISC1
   Evidence: PMID 11006294, 18296751

17. IPS phospholipase C, EC 3.1.4.-
   H2O + mannosylinositol phosphorylceramide B (C24) → ceramide-2 (C24) + mannose-1D-myo-inositol 1-phosphate  (endoplasmic reticulum)
   Genes: ISC1
   Evidence: PMID 11006294, 18296751

18. IPS phospholipase C, EC 3.1.4.-
   H2O + mannosylinositol phosphorylceramide B (C26) → ceramide-2 (C26) + mannose-1D-myo-inositol 1-phosphate  (endoplasmic reticulum)
   Genes: ISC1
   Evidence: PMID 11006294, 18296751

19. IPS phospholipase C, EC 3.1.4.-
   H2O + mannosylinositol phosphorylceramide C (C24) → ceramide-3 (C24) + mannose-1D-myo-inositol 1-phosphate  (endoplasmic reticulum)
   Genes: ISC1
   Evidence: PMID 11006294, 18296751

20. IPS phospholipase C, EC 3.1.4.-
   H2O + mannosylinositol phosphorylceramide C (C26) → ceramide-3 (C26) + mannose-1D-myo-inositol 1-phosphate  (endoplasmic reticulum)
   Genes: ISC1
   Evidence: PMID 11006294, 18296751

21. IPS phospholipase C, EC 3.1.4.-
   H2O + mannosylinositol phosphorylceramide D (C24) → ceramide-4 (C24) + mannose-1D-myo-inositol 1-phosphate  (endoplasmic reticulum)
   Genes: ISC1
   Evidence: PMID 11006294, 18296751

22. IPS phospholipase C, EC 3.1.4.-
   H2O + mannosylinositol phosphorylceramide D (C26) → ceramide-4 (C26) + mannose-1D-myo-inositol 1-phosphate  (endoplasmic reticulum)
   Genes: ISC1
   Evidence: PMID 11006294, 18296751

23. IPS phospholipase C, EC 3.1.4.-
   H2O + inositol phosphomannosylinositol phosphoceramide A (C24) → ceramide-1 (C24) + mannose-(1D-myo-inositol 1-phosphate)2  (endoplasmic reticulum)
   Genes: ISC1
   Evidence: PMID 11006294, 18296751

24. IPS phospholipase C, EC 3.1.4.-
   H2O + inositol phosphomannosylinositol phosphoceramide A (C26) → ceramide-1 (C26) + mannose-(1D-myo-inositol 1-phosphate)2  (endoplasmic reticulum)
   Genes: ISC1
   Evidence: PMID 11006294, 18296751

25. IPS phospholipase C, EC 3.1.4.-
   H2O + inositol phosphomannosylinositol phosphoceramide B' (C24) → ceramide-2' (C24) + mannose-(1D-myo-inositol 1-phosphate)2  (endoplasmic reticulum)
   Genes: ISC1
   Evidence: PMID 11006294, 18296751

26. IPS phospholipase C, EC 3.1.4.-
   H2O + inositol phosphomannosylinositol phosphoceramide B' (C26) → ceramide-2' (C26) + mannose-(1D-myo-inositol 1-phosphate)2  (endoplasmic reticulum)
   Genes: ISC1
   Evidence: PMID 11006294, 18296751

27. IPS phospholipase C, EC 3.1.4.-
   H2O + inositol phosphomannosylinositol phosphoceramide B (C24) → ceramide-2 (C24) + mannose-(1D-myo-inositol 1-phosphate)2  (endoplasmic reticulum)
   Genes: ISC1
   Evidence: PMID 11006294, 18296751

28. IPS phospholipase C, EC 3.1.4.-
   H2O + inositol phosphomannosylinositol phosphoceramide B (C26) → ceramide-2 (C26) + mannose-(1D-myo-inositol 1-phosphate)2  (endoplasmic reticulum)
   Genes: ISC1
   Evidence: PMID 11006294, 18296751

29. IPS phospholipase C, EC 3.1.4.-
   H2O + inositol phosphomannosylinositol phosphoceramide C (C24) → ceramide-3 (C24) + mannose-(1D-myo-inositol 1-phosphate)2  (endoplasmic reticulum)
   Genes: ISC1
   Evidence: PMID 11006294, 18296751

30. IPS phospholipase C, EC 3.1.4.-
   H2O + inositol phosphomannosylinositol phosphoceramide C (C26) → ceramide-3 (C26) + mannose-(1D-myo-inositol 1-phosphate)2  (endoplasmic reticulum)
   Genes: ISC1
   Evidence: PMID 11006294, 18296751

31. IPS phospholipase C, EC 3.1.4.-
   H2O + inositol phosphomannosylinositol phosphoceramide D (C24) → ceramide-4 (C24) + mannose-(1D-myo-inositol 1-phosphate)2  (endoplasmic reticulum)
   Genes: ISC1
   Evidence: PMID 11006294, 18296751

32. IPS phospholipase C, EC 3.1.4.-
   H2O + inositol phosphomannosylinositol phosphoceramide D (C26) → ceramide-4 (C26) + mannose-(1D-myo-inositol 1-phosphate)2  (endoplasmic reticulum)
   Genes: ISC1
   Evidence: PMID 11006294, 18296751

33. IPS phospholipase C, EC 3.1.4.-
   H2O + inositol-P-ceramide A (C24) → 1D-myo-inositol 3-phosphate + ceramide-1 (C24) + 2 H+  (mitochondrion)
   Genes: ISC1
   Evidence: PMID 17880915, 18296751
   Note: model.S(606,481) curated (PR #222)

34. IPS phospholipase C, EC 3.1.4.-
   H2O + inositol-P-ceramide A (C26) → 1D-myo-inositol 3-phosphate + ceramide-1 (C26) + 2 H+  (mitochondrion)
   Genes: ISC1
   Evidence: PMID 17880915, 18296751
   Note: model.S(606,482) curated (PR #222)

35. IPS phospholipase C, EC 3.1.4.-
   H2O + inositol-P-ceramide B' (C24) → 1D-myo-inositol 3-phosphate + ceramide-2' (C24) + 2 H+  (mitochondrion)
   Genes: ISC1
   Evidence: PMID 17880915, 18296751
   Note: model.S(606,483) curated (PR #222)

36. IPS phospholipase C, EC 3.1.4.-
   H2O + inositol-P-ceramide B' (C26) → 1D-myo-inositol 3-phosphate + ceramide-2' (C26) + 2 H+  (mitochondrion)
   Genes: ISC1
   Evidence: PMID 17880915, 18296751
   Note: model.S(606,484) curated (PR #222)

37. IPS phospholipase C, EC 3.1.4.-
   H2O + inositol-P-ceramide B (C24) → 1D-myo-inositol 3-phosphate + ceramide-2 (C24) + 2 H+  (mitochondrion)
   Genes: ISC1
   Evidence: PMID 17880915, 18296751
   Note: model.S(606,485) curated (PR #222)

38. IPS phospholipase C, EC 3.1.4.-
   H2O + inositol-P-ceramide B (C26) → 1D-myo-inositol 3-phosphate + ceramide-2 (C26) + 2 H+  (mitochondrion)
   Genes: ISC1
   Evidence: PMID 17880915, 18296751
   Note: model.S(606,486) curated (PR #222)

39. IPS phospholipase C, EC 3.1.4.-
   H2O + inositol-P-ceramide C (C24) → 1D-myo-inositol 3-phosphate + ceramide-3 (C24) + 2 H+  (mitochondrion)
   Genes: ISC1
   Evidence: PMID 17880915, 18296751
   Note: model.S(606,487) curated (PR #222)

40. IPS phospholipase C, EC 3.1.4.-
   H2O + inositol-P-ceramide C (C26) → 1D-myo-inositol 3-phosphate + ceramide-3 (C26) + 2 H+  (mitochondrion)
   Genes: ISC1
   Evidence: PMID 17880915, 18296751
   Note: model.S(606,488) curated (PR #222)

41. IPS phospholipase C, EC 3.1.4.-
   H2O + inositol-P-ceramide D (C24) → 1D-myo-inositol 3-phosphate + ceramide-4 (C24) + 2 H+  (mitochondrion)
   Genes: ISC1
   Evidence: PMID 17880915, 18296751
   Note: model.S(606,489) curated (PR #222)

42. IPS phospholipase C, EC 3.1.4.-
   H2O + inositol-P-ceramide D (C26) → 1D-myo-inositol 3-phosphate + ceramide-4 (C26) + 2 H+  (mitochondrion)
   Genes: ISC1
   Evidence: PMID 17880915, 18296751
   Note: model.S(606,490) curated (PR #222)

43. IPS phospholipase C, EC 3.1.4.-
   H2O + mannosylinositol phosphorylceramide A (C24) → ceramide-1 (C24) + mannose-1D-myo-inositol 1-phosphate  (mitochondrion)
   Genes: ISC1
   Evidence: PMID 17880915, 18296751

44. IPS phospholipase C, EC 3.1.4.-
   H2O + mannosylinositol phosphorylceramide A (C26) → ceramide-1 (C26) + mannose-1D-myo-inositol 1-phosphate  (mitochondrion)
   Genes: ISC1
   Evidence: PMID 17880915, 18296751

45. IPS phospholipase C, EC 3.1.4.-
   H2O + mannosylinositol phosphorylceramide B' (C24) → ceramide-2' (C24) + mannose-1D-myo-inositol 1-phosphate  (mitochondrion)
   Genes: ISC1
   Evidence: PMID 17880915, 18296751

46. IPS phospholipase C, EC 3.1.4.-
   H2O + mannosylinositol phosphorylceramide B' (C26) → ceramide-2' (C26) + mannose-1D-myo-inositol 1-phosphate  (mitochondrion)
   Genes: ISC1
   Evidence: PMID 17880915, 18296751

47. IPS phospholipase C, EC 3.1.4.-
   H2O + mannosylinositol phosphorylceramide B (C24) → ceramide-2 (C24) + mannose-1D-myo-inositol 1-phosphate  (mitochondrion)
   Genes: ISC1
   Evidence: PMID 17880915, 18296751

48. IPS phospholipase C, EC 3.1.4.-
   H2O + mannosylinositol phosphorylceramide B (C26) → ceramide-2 (C26) + mannose-1D-myo-inositol 1-phosphate  (mitochondrion)
   Genes: ISC1
   Evidence: PMID 17880915, 18296751

49. IPS phospholipase C, EC 3.1.4.-
   H2O + mannosylinositol phosphorylceramide C (C24) → ceramide-3 (C24) + mannose-1D-myo-inositol 1-phosphate  (mitochondrion)
   Genes: ISC1
   Evidence: PMID 17880915, 18296751

50. IPS phospholipase C, EC 3.1.4.-
   H2O + mannosylinositol phosphorylceramide C (C26) → ceramide-3 (C26) + mannose-1D-myo-inositol 1-phosphate  (mitochondrion)
   Genes: ISC1
   Evidence: PMID 17880915, 18296751

51. IPS phospholipase C, EC 3.1.4.-
   H2O + mannosylinositol phosphorylceramide D (C24) → ceramide-4 (C24) + mannose-1D-myo-inositol 1-phosphate  (mitochondrion)
   Genes: ISC1
   Evidence: PMID 17880915, 18296751

52. IPS phospholipase C, EC 3.1.4.-
   H2O + mannosylinositol phosphorylceramide D (C26) → ceramide-4 (C26) + mannose-1D-myo-inositol 1-phosphate  (mitochondrion)
   Genes: ISC1
   Evidence: PMID 17880915, 18296751

53. IPS phospholipase C, EC 3.1.4.-
   H2O + inositol phosphomannosylinositol phosphoceramide A (C24) → ceramide-1 (C24) + mannose-(1D-myo-inositol 1-phosphate)2  (mitochondrion)
   Genes: ISC1
   Evidence: PMID 17880915, 18296751

54. IPS phospholipase C, EC 3.1.4.-
   H2O + inositol phosphomannosylinositol phosphoceramide A (C26) → ceramide-1 (C26) + mannose-(1D-myo-inositol 1-phosphate)2  (mitochondrion)
   Genes: ISC1
   Evidence: PMID 17880915, 18296751

55. IPS phospholipase C, EC 3.1.4.-
   H2O + inositol phosphomannosylinositol phosphoceramide B' (C24) → ceramide-2' (C24) + mannose-(1D-myo-inositol 1-phosphate)2  (mitochondrion)
   Genes: ISC1
   Evidence: PMID 17880915, 18296751

56. IPS phospholipase C, EC 3.1.4.-
   H2O + inositol phosphomannosylinositol phosphoceramide B' (C26) → ceramide-2' (C26) + mannose-(1D-myo-inositol 1-phosphate)2  (mitochondrion)
   Genes: ISC1
   Evidence: PMID 17880915, 18296751

57. IPS phospholipase C, EC 3.1.4.-
   H2O + inositol phosphomannosylinositol phosphoceramide B (C24) → ceramide-2 (C24) + mannose-(1D-myo-inositol 1-phosphate)2  (mitochondrion)
   Genes: ISC1
   Evidence: PMID 17880915, 18296751

58. IPS phospholipase C, EC 3.1.4.-
   H2O + inositol phosphomannosylinositol phosphoceramide B (C26) → ceramide-2 (C26) + mannose-(1D-myo-inositol 1-phosphate)2  (mitochondrion)
   Genes: ISC1
   Evidence: PMID 17880915, 18296751

59. IPS phospholipase C, EC 3.1.4.-
   H2O + inositol phosphomannosylinositol phosphoceramide C (C24) → ceramide-3 (C24) + mannose-(1D-myo-inositol 1-phosphate)2  (mitochondrion)
   Genes: ISC1
   Evidence: PMID 17880915, 18296751

60. IPS phospholipase C, EC 3.1.4.-
   H2O + inositol phosphomannosylinositol phosphoceramide C (C26) → ceramide-3 (C26) + mannose-(1D-myo-inositol 1-phosphate)2  (mitochondrion)
   Genes: ISC1
   Evidence: PMID 17880915, 18296751

61. IPS phospholipase C, EC 3.1.4.-
   H2O + inositol phosphomannosylinositol phosphoceramide D (C24) → ceramide-4 (C24) + mannose-(1D-myo-inositol 1-phosphate)2  (mitochondrion)
   Genes: ISC1
   Evidence: PMID 17880915, 18296751

62. IPS phospholipase C, EC 3.1.4.-
   H2O + inositol phosphomannosylinositol phosphoceramide D (C26) → ceramide-4 (C26) + mannose-(1D-myo-inositol 1-phosphate)2  (mitochondrion)
   Genes: ISC1
   Evidence: PMID 17880915, 18296751

63. IPS phospholipase C, EC 3.1.4.-
   H2O + inositol-P-ceramide A (C24) → 1D-myo-inositol 1-phosphate + ceramide-1 (C24) + 2 H+  (endoplasmic reticulum)
   Genes: ISC1
   Evidence: PMID 11006294, 18296751
   Note: model.S(602,511) curated (PR #222)

64. IPS phospholipase C, EC 3.1.4.-
   H2O + inositol-P-ceramide A (C26) → 1D-myo-inositol 1-phosphate + ceramide-1 (C26) + 2 H+  (endoplasmic reticulum)
   Genes: ISC1
   Evidence: PMID 11006294, 18296751
   Note: model.S(602,512) curated (PR #222)

65. IPS phospholipase C, EC 3.1.4.-
   H2O + inositol-P-ceramide B' (C24) → 1D-myo-inositol 1-phosphate + ceramide-2' (C24) + 2 H+  (endoplasmic reticulum)
   Genes: ISC1
   Evidence: PMID 11006294, 18296751
   Note: model.S(602,513) curated (PR #222)

66. IPS phospholipase C, EC 3.1.4.-
   H2O + inositol-P-ceramide B' (C26) → 1D-myo-inositol 1-phosphate + ceramide-2' (C26) + 2 H+  (endoplasmic reticulum)
   Genes: ISC1
   Evidence: PMID 11006294, 18296751
   Note: model.S(602,514) curated (PR #222)

67. IPS phospholipase C, EC 3.1.4.-
   H2O + inositol-P-ceramide B (C24) → 1D-myo-inositol 1-phosphate + ceramide-2 (C24) + 2 H+  (endoplasmic reticulum)
   Genes: ISC1
   Evidence: PMID 11006294, 18296751
   Note: model.S(602,515) curated (PR #222)

68. IPS phospholipase C, EC 3.1.4.-
   H2O + inositol-P-ceramide B (C26) → 1D-myo-inositol 1-phosphate + ceramide-2 (C26) + 2 H+  (endoplasmic reticulum)
   Genes: ISC1
   Evidence: PMID 11006294, 18296751
   Note: model.S(602,516) curated (PR #222)

69. IPS phospholipase C, EC 3.1.4.-
   H2O + inositol-P-ceramide C (C24) → 1D-myo-inositol 1-phosphate + ceramide-3 (C24) + 2 H+  (endoplasmic reticulum)
   Genes: ISC1
   Evidence: PMID 11006294, 18296751
   Note: model.S(602,517) curated (PR #222)

70. IPS phospholipase C, EC 3.1.4.-
   H2O + inositol-P-ceramide C (C26) → 1D-myo-inositol 1-phosphate + ceramide-3 (C26) + 2 H+  (endoplasmic reticulum)
   Genes: ISC1
   Evidence: PMID 11006294, 18296751
   Note: model.S(602,518) curated (PR #222)

71. IPS phospholipase C, EC 3.1.4.-
   H2O + inositol-P-ceramide D (C24) → 1D-myo-inositol 1-phosphate + ceramide-4 (C24) + 2 H+  (endoplasmic reticulum)
   Genes: ISC1
   Evidence: PMID 11006294, 18296751
   Note: model.S(602,519) curated (PR #222)

72. IPS phospholipase C, EC 3.1.4.-
   H2O + inositol-P-ceramide D (C26) → 1D-myo-inositol 1-phosphate + ceramide-4 (C26) + 2 H+  (endoplasmic reticulum)
   Genes: ISC1
   Evidence: PMID 11006294, 18296751
   Note: model.S(602,520) curated (PR #222)

73. sphingolipid long chain base kinase (phytosphingosine), EC 2.7.1.91
   ATP + phytosphingosine → ADP + H+ + phytosphingosine 1-phosphate  (endoplasmic reticulum)
   Genes: LCB5 or LCB4
   Evidence: PMID 18296751, 9677363
   MetaNetX MNXR104440

74. 2-Propyn-1-al:NAD+ oxidoreductase, EC 1.2.1.3
   H2O + NAD + 2-Propynal ⇌ 2 H+ + NADH + Propynoate  (cytoplasm)
   Genes: HFD1
   KEGG R02940; MetaNetX MNXR107839
   Note: added after new annotation (PR #142)

75. 3alpha,7alpha-Dihydroxy-5beta-cholestan-26-al:NAD+ oxidoreductase, EC 1.2.1.3
   H2O + NAD + 3alpha,7alpha-Dihydroxy-5beta-cholestan-26-al ⇌ 2 H+ + NADH + 3alpha,7alpha-Dihydroxy-5beta-cholestanate  (cytoplasm)
   Genes: HFD1
   KEGG R04506; MetaNetX MNXR108934
   Note: added after new annotation (PR #142)

Genes: TSC10, SCS7, LAC1, LAG1, LIP1, ISC1, LCB5, LCB4, HFD1

Subsystem: Sphingolipid metabolism